Alanine, aspartate and glutamate metabolism in an organism or community that the file does not name
Subsystem of bin55.fa_assembly.RAST.mdl (vicru93/Community-scale-metabolic-modelling-in-AD), a genome-scale metabolic model of an organism or community that the file does not name. It holds 12 reactions and 29 genes.
The model file names no subsystems; reactions are grouped by the subsystem or pathway that their identifiers have in BiGG, VMH, KEGG or MetaCyc, so a group may be only a fragment of its pathway.

- H2O + 2 ATP + CO2 + NH3 -> 2 ADP + Phosphate + 3 H+ + Carbamoylphosphate in the cytosol. Carbon-dioxide:ammonia ligase (ADP-forming,carbamate-phosphorylating) (EC 6.3.4.16), encoded by bin55.fa_assembly.RAST.CDS.513 and bin55.fa_assembly.RAST.CDS.1949 and bin55.fa_assembly.RAST.CDS.1949_mRNA and bin55.fa_assembly.RAST.CDS.513_mRNA.
- 2-Oxoglutarate + L-Alanine <-> Pyruvate + L-Glutamate in the cytosol. L-Alanine:2-oxoglutarate aminotransferase (EC 2.6.1.2), encoded by bin55.fa_assembly.RAST.CDS.313 and bin55.fa_assembly.RAST.CDS.313_mRNA.
- H2O + NAD + L-Glutamate <-> NADH + NH3 + 2-Oxoglutarate + H+ in the cytosol. L-Glutamate:NAD+ oxidoreductase (deaminating) (EC 1.4.1.3, 1.4.1.2, 1.4.1.4), encoded by bin55.fa_assembly.RAST.CDS.212_mRNA and bin55.fa_assembly.RAST.CDS.212.
- H2O + NADP + L-Glutamate <-> NADPH + NH3 + 2-Oxoglutarate + H+ in the cytosol. L-Glutamate:NADP+ oxidoreductase (deaminating) (EC 1.4.1.3, 1.4.1.4), encoded by bin55.fa_assembly.RAST.CDS.1268_mRNA and bin55.fa_assembly.RAST.CDS.1268.
- 2-Oxoglutarate + L-Aspartate <-> L-Glutamate + Oxaloacetate in the cytosol. L-Aspartate:2-oxoglutarate aminotransferase (EC 2.6.1.1), encoded by (bin55.fa_assembly.RAST.CDS.1810 and bin55.fa_assembly.RAST.CDS.1537 and bin55.fa_assembly.RAST.CDS.1810_mRNA) or bin55.fa_assembly.RAST.CDS.1537 or (bin55.fa_assembly.RAST.CDS.2057_mRNA and bin55.fa_assembly.RAST.CDS.2057).
- ATP + NH3 + L-Glutamate -> ADP + Phosphate + L-Glutamine + H+ in the cytosol. L-Glutamate:ammonia ligase (ADP-forming) (EC 6.3.1.2), encoded by bin55.fa_assembly.RAST.CDS.1617 and bin55.fa_assembly.RAST.CDS.1617_mRNA.
- NADP + 2 L-Glutamate <-> NADPH + 2-Oxoglutarate + L-Glutamine + H+ in the cytosol. L-Glutamate:NADP+ oxidoreductase (transaminating) (EC 1.4.1.13), encoded by bin55.fa_assembly.RAST.CDS.1268_mRNA and bin55.fa_assembly.RAST.CDS.1268.
- L-Glutamine + D-fructose-6-phosphate -> L-Glutamate + D-Glucosamine phosphate in the cytosol. L-glutamine:D-fructose-6-phosphate isomerase (deaminating) (EC 2.6.1.16), no gene assigned.
- L-Argininosuccinate <-> L-Arginine + Fumarate in the cytosol. 2-(Nomega-L-arginino)succinate arginine-lyase (fumarate-forming) (EC 4.3.2.1), encoded by bin55.fa_assembly.RAST.CDS.2120_mRNA and bin55.fa_assembly.RAST.CDS.2120.
- ATP + NH3 + L-Aspartate -> PPi + AMP + 2 H+ + L-Asparagine in the cytosol. L-Aspartate:ammonia ligase (AMP-forming) (EC 6.3.5.4, 6.3.1.1), encoded by bin55.fa_assembly.RAST.CDS.1625_mRNA and bin55.fa_assembly.RAST.CDS.1625.
- H2O + L-Asparagine -> NH3 + L-Aspartate in the cytosol. L-Asparagine amidohydrolase (EC 3.5.1.1, 3.5.1.38), encoded by (bin55.fa_assembly.RAST.CDS.1182 and bin55.fa_assembly.RAST.CDS.1182_mRNA) or (bin55.fa_assembly.RAST.CDS.406 and bin55.fa_assembly.RAST.CDS.406_mRNA and bin55.fa_assembly.RAST.CDS.1860_mRNA and bin55.fa_assembly.RAST.CDS.1860).
- ATP + L-Aspartate + Citrulline -> PPi + AMP + 2 H+ + L-Argininosuccinate in the cytosol. L-Citrulline:L-aspartate ligase (AMP-forming) (EC 6.3.4.5), encoded by bin55.fa_assembly.RAST.CDS.1797 and bin55.fa_assembly.RAST.CDS.1797_mRNA.

Genes: bin55.fa_assembly.RAST.CDS.313, bin55.fa_assembly.RAST.CDS.313_mRNA, bin55.fa_assembly.RAST.CDS.2120_mRNA, bin55.fa_assembly.RAST.CDS.2120, bin55.fa_assembly.RAST.CDS.1625_mRNA, bin55.fa_assembly.RAST.CDS.1625, bin55.fa_assembly.RAST.CDS.212_mRNA, bin55.fa_assembly.RAST.CDS.212, bin55.fa_assembly.RAST.CDS.1617, bin55.fa_assembly.RAST.CDS.1617_mRNA, bin55.fa_assembly.RAST.CDS.513, bin55.fa_assembly.RAST.CDS.1949, bin55.fa_assembly.RAST.CDS.1949_mRNA, bin55.fa_assembly.RAST.CDS.513_mRNA, bin55.fa_assembly.RAST.CDS.1268_mRNA, bin55.fa_assembly.RAST.CDS.1268, bin55.fa_assembly.RAST.CDS.1810, bin55.fa_assembly.RAST.CDS.1537, bin55.fa_assembly.RAST.CDS.1810_mRNA, bin55.fa_assembly.RAST.CDS.2057_mRNA, bin55.fa_assembly.RAST.CDS.2057, bin55.fa_assembly.RAST.CDS.1797, bin55.fa_assembly.RAST.CDS.1797_mRNA, bin55.fa_assembly.RAST.CDS.1182, bin55.fa_assembly.RAST.CDS.1182_mRNA, bin55.fa_assembly.RAST.CDS.406, bin55.fa_assembly.RAST.CDS.406_mRNA, bin55.fa_assembly.RAST.CDS.1860_mRNA, bin55.fa_assembly.RAST.CDS.1860